Reactions with no subsystem in Vibrio vulnificus (strain MO6-24/O) (part 5 of 6)
Subsystem of Path2Models BMID000000141023, a genome-scale metabolic model of Vibrio vulnificus (strain MO6-24/O). It holds 846 reactions and 686 genes.

576. RXN66-483
   a 2-methyl branched 2,3,4-saturated fatty acid: + CoA + ATP <=> a 2-methyl branched 2,3,4-saturated fatty acyl-CoA: + diphosphate(3-) + AMP  (intracellular)
   Genes: MetaCyc_GJJH_4514_MONOMER or MetaCyc_GJJH_3212_MONOMER or MetaCyc_GJJH_708_MONOMER or MetaCyc_GJJH_2259_MONOMER or MetaCyc_GJJH_2757_MONOMER

577. MNXR2015_i, EC 6.2.1.3
   diphosphate(3-) + AMP + linoleoyl-CoA(4-) <=> CoA + linoleate + ATP  (intracellular)
   Genes: MetaCyc_GJJH_4514_MONOMER or MetaCyc_GJJH_3212_MONOMER or MetaCyc_GJJH_708_MONOMER or MetaCyc_GJJH_2259_MONOMER or MetaCyc_GJJH_2757_MONOMER

578. MNXR64141_i, EC 6.2.1.-
   diphosphate(3-) + AMP + a 3-methyl-branched 2,3,4-saturated fatty acyl-CoA <=> CoA + ATP + a 3-methyl-branched 2,3,4-saturated fatty acid  (intracellular)
   Genes: MetaCyc_GJJH_4514_MONOMER or MetaCyc_GJJH_3212_MONOMER or MetaCyc_GJJH_708_MONOMER or MetaCyc_GJJH_2259_MONOMER or MetaCyc_GJJH_2757_MONOMER

579. MNXR22988_i, EC 6.2.1.3
   diphosphate(3-) + AMP + acyl-CoA <=> CoA + ATP + oleate  (intracellular)
   Genes: MetaCyc_GJJH_4514_MONOMER or MetaCyc_GJJH_3212_MONOMER or MetaCyc_GJJH_708_MONOMER or MetaCyc_GJJH_2259_MONOMER or MetaCyc_GJJH_2757_MONOMER

580. MNXR62631_i, EC 3.1.1.3
   H2O + a dietary all-trans-retinyl ester <=> oleate + all-trans-retinol  (intracellular)
   Genes: MetaCyc_GJJH_1300_MONOMER

581. MNXR2010_i, EC 6.2.1.3
   diphosphate(3-) + AMP + oleoyl-CoA(4-) <=> CoA + ATP + oleate  (intracellular)
   Genes: MetaCyc_GJJH_4514_MONOMER or MetaCyc_GJJH_3212_MONOMER or MetaCyc_GJJH_708_MONOMER or MetaCyc_GJJH_2259_MONOMER or MetaCyc_GJJH_2757_MONOMER

582. MNXR22341_i, EC 6.2.1.3
   diphosphate(3-) + AMP + 3-[(3aS,4S,7aS)-7a-methyl-1,5-dioxo-octahydro-1H-inden-4-yl]propanoyl-CoA <=> CoA + ATP + 9,17-dioxo-1,2,3,4,10,19-hexanorandrostan-5-oate  (intracellular)
   Genes: MetaCyc_GJJH_4514_MONOMER or MetaCyc_GJJH_3212_MONOMER or MetaCyc_GJJH_708_MONOMER or MetaCyc_GJJH_2259_MONOMER or MetaCyc_GJJH_2757_MONOMER

583. MNXR55347_i, EC 6.2.1.3
   diphosphate(3-) + AMP + α-linolenoyl-CoA <=> CoA + ATP + alpha-linolenate  (intracellular)
   Genes: MetaCyc_GJJH_4514_MONOMER or MetaCyc_GJJH_3212_MONOMER or MetaCyc_GJJH_708_MONOMER or MetaCyc_GJJH_2259_MONOMER or MetaCyc_GJJH_2757_MONOMER

584. MNXR24114_i, EC 2.7.7.63
   H(+) + an apo glycine-cleavage complex H protein + lipoate + ATP <=> diphosphate(3-) + AMP + a [glycine-cleavage complex H protein] N6-lipoyl-L-lysine  (intracellular)
   Genes: MetaCyc_GJJH_3558_MONOMER or MetaCyc_GJJH_698_MONOMER

585. MNXR62752_i, EC 2.3.1.200
   a [lipoyl-carrier protein] N6-lipoyl-L-lysine + glycine cleavage system lipoyl carrier <=> a [glycine-cleavage complex H protein] N6-lipoyl-L-lysine + lipoylprotein  (intracellular)

586. MNXR62758_i, EC 2.7.7.63
   AMP + a [glycine-cleavage complex H protein] N6-lipoyl-L-lysine <=> an apo glycine-cleavage complex H protein + lipoyl-AMP(1-)  (intracellular)
   Genes: MetaCyc_GJJH_3558_MONOMER or MetaCyc_GJJH_698_MONOMER

587. MNXR63595_i, EC 2.7.7.63
   AMP + a [lipoyl-carrier protein] N6-lipoyl-L-lysine <=> lipoyl-AMP(1-) + lipoylprotein  (intracellular)
   Genes: MetaCyc_GJJH_3558_MONOMER or MetaCyc_GJJH_698_MONOMER

588. MNXR62751_i, EC 3.5.1.-
   H2O + a [lipoyl-carrier protein] N6-lipoyl-L-lysine <=> lipoate + lipoylprotein  (intracellular)

589. MNXR20389_i, EC 1.4.4.2
   glycine + a [glycine-cleavage complex H protein] N6-lipoyl-L-lysine <=> a [glycine-cleavage complex H protein] N6-aminomethyldihydrolipoyl-L-lysine + CO(2)  (intracellular)
   Genes: MetaCyc_GJJH_3819_MONOMER

590. R03758 (MNXR731_i), EC 1.1.1.103
   2 H(+) + L-2-amino-3-oxobutanoate <=> ammonioacetone + CO(2)  (intracellular)

591. MNXR22082_i, EC 1.14.11.33
   H(+) + CO(2) + a nucleobase within DNA + succinate(2-) + formaldehyde <=> a methylated nucleobase within DNA + 2-oxoglutarate + dioxygen  (intracellular)
   Genes: MetaCyc_GJJH_3542_MONOMER

592. MNXR24375_i, EC 1.14.11.33
   H(+) + CO(2) + adenine + succinate(2-) + formaldehyde <=> N1-methyladenine + 2-oxoglutarate + dioxygen  (intracellular)
   Genes: MetaCyc_GJJH_3542_MONOMER

593. MNXR62280_i, EC 1.4.3.4
   H2O + dioxygen + 5-MeOT <=> NH4(+) + hydrogen peroxide + 5-methoxyindoleacetaldehyde  (intracellular)
   Genes: MetaCyc_GJJH_1954_MONOMER

594. Cystathionine L-homocysteine-lyase (deaminating) (MNXR14767_i), EC 4.4.1.8
   H2O + cystathionine <=> homocysteine zwitterion + NH4(+) + pyruvate  (intracellular)
   Genes: VVMO6_01817 or VVMO6_04454

595. MNXR37222_i, EC 2.5.1.61
   4 H(+) + H2O + 4 porphobilinogen(1-) <=> 4 H(+) + 4 NH4(+) + hydroxymethylbilane  (intracellular)
   Genes: MetaCyc_GJJH_109_MONOMER

596. MNXR32575_i, EC 4.2.1.75
   H2O + uroporphyrinogen III(8-) <=> hydroxymethylbilane  (intracellular)
   Genes: MetaCyc_GJJH_108_MONOMER

597. MNXR62931_i, EC 1.4.3.19
   H(+) + 2-iminoacetate + H2O <=> NH4(+) + glyoxylate  (intracellular)

598. MNXR3074_i, EC 4.1.3.1
   D-threo-isocitrate(3-) <=> succinate(2-) + glyoxylate  (intracellular)
   Genes: MetaCyc_GJJH_2555_MONOMER

599. MNXR52112_i, EC 1.3.5.4
   succinate(2-) + a menaquinone <=> a menaquinol + fumarate(2-)  (intracellular)
   Genes: MetaCyc_GJJH_237_MONOMER or MetaCyc_GJJH_238_MONOMER

600. MNXR52426_i, EC 1.7.5.1
   2 H(+) + nitrite + H2O + a menaquinone <=> 2 H(+) + nitrate + a menaquinol  (intracellular)
   Genes: MetaCyc_GJJH_4230_MONOMER or MetaCyc_GJJH_4233_MONOMER or MetaCyc_GJJH_1734_MONOMER or MetaCyc_GJJH_1735_MONOMER

601. MNXR63934_i, EC 1.3.5.3
   protoporphyrinogen(2-) + 3 a menaquinone <=> 3 a menaquinol + Protoporphyrin  (intracellular)
   Genes: MetaCyc_GJJH_3075_MONOMER

602. MNXR62049_i, EC 1.9.6.1
   nitrite + ferricytochrome <=> nitrate + ferrocytochrome  (intracellular)
   Genes: MetaCyc_GJJH_4230_MONOMER or MetaCyc_GJJH_4233_MONOMER or MetaCyc_GJJH_1734_MONOMER or MetaCyc_GJJH_1735_MONOMER

603. nitric oxide, NADPH2:oxygen oxidoreductase (MNXR3850_i), EC 1.14.12.17
   H(+) + 2 nitrate + NADP(+) <=> 2 nitric oxide + 2 dioxygen + NADPH  (intracellular)
   Genes: MetaCyc_GJJH_280_MONOMER

604. MNXR22261_i, EC 1.4.3.19
   H(+) + 2-iminoacetate + hydrogen peroxide <=> glycine + dioxygen  (intracellular)

605. MNXR36124_i, EC 3.4.11.2
   S-alkyl-L-cysteine + glycine <=> a [Cys-Gly]-S-conjugate + H2O  (intracellular)
   Genes: MetaCyc_GJJH_3040_MONOMER or MetaCyc_GJJH_1617_MONOMER or MetaCyc_GJJH_1675_MONOMER

606. MNXR63160_i, EC 3.4.11.2
   H2O + 4-hydroxy-2-nonenal-[Cys-Gly] conjugate <=> glycine + 4-hydroxy-2-nonenal-[L-Cys] conjugate  (intracellular)
   Genes: MetaCyc_GJJH_3040_MONOMER

607. MNXR26753_i, EC 1.10.3.9
   2 plastoquinol-9 + dioxygen <=> 2 plastoquinone-9 + 2 H2O + 4 hnu  (intracellular)

608. Plastoquinol:oxidized-plastocyanin oxidoreductase (MNXR60778_i), EC 1.10.9.1, 1.10.99.1
   2 H(+) + plastoquinol-9 + 2 an oxidized plastocyanin <=> 4 H(+) + plastoquinone-9 + 2 a reduced plastocyanin  (intracellular)

609. plastocyanin:ferredoxin oxidoreductase (light-dependent) (MNXR61180_i), EC 1.97.1.12
   reduced ferredoxin + an oxidized plastocyanin <=> oxidized ferredoxin + hnu + a reduced plastocyanin  (intracellular)

610. hydrogen:ferredoxin oxidoreductase (MNXR56779_i), EC 1.12.7.2, 1.12.99.-
   2 H(+) + reduced ferredoxin <=> oxidized ferredoxin + H2  (intracellular)

611. MNXR64188_i, EC 6.2.1.4
   H(+) + CoA + succinate(2-) + GTP <=> GDP(2-) + phosphate + succinyl-CoA  (intracellular)
   Genes: MetaCyc_GJJH_4025_MONOMER

612. MNXR64196_i, EC 2.3.1.117
   H2O + (S)-2,3,4,5-tetrahydrodipicolinate(2-) + succinyl-CoA <=> CoA + L-2-succinylamino-6-oxoheptanedioate(3-)  (intracellular)
   Genes: MetaCyc_GJJH_752_MONOMER

613. MNXR61879_i, EC 2.3.1.109
   H(+) + CoA + N(2)-(3-carboxylatopropionyl)-L-arginine(1-) <=> L-argininium(1+) + succinyl-CoA  (intracellular)
   Genes: MetaCyc_GJJH_291_MONOMER

614. MNXR63343_i, EC 2.3.1.109
   H(+) + N(2)-succinyl-L-ornithinate(1-) + CoA <=> L-ornithinium(1+) + succinyl-CoA  (intracellular)
   Genes: MetaCyc_GJJH_291_MONOMER

615. MNXR55552_i, EC 2.7.6.5
   H(+) + guanosine 3',5'-bis(diphosphate) + AMP <=> ATP + GDP(2-)  (intracellular)
   Genes: MetaCyc_GJJH_547_MONOMER or MetaCyc_GJJH_2959_MONOMER

616. RXN-14063
   adenosylcobinamide + GTP <=> adenosylcobinamide phosphate(1-) + GDP(2-) + H(+)  (intracellular)

617. MNXR61609_i, EC 2.7.1.156
   H(+) + a purine diphosphate + adenosylcobinamide phosphate(1-) <=> a purine triphosphate + adenosylcobinamide  (intracellular)
   Genes: MetaCyc_GJJH_1018_MONOMER

618. MNXR61842_i, EC 6.3.1.10
   H(+) + adenosylcobinamide + ADP + phosphate <=> 1-amino-propan-2-ol + ATP + adenosylcobyrate  (intracellular)
   Genes: MetaCyc_GJJH_2670_MONOMER

619. MNXR63988_i, EC 1.17.4.-
   H2O + dGDP + an oxidized NrdH glutaredoxin-like protein <=> GDP(2-) + a reduced NrdH glutaredoxin-like protein  (intracellular)

620. MNXR63986_i, EC 1.17.4.-
   UDP + a reduced NrdH glutaredoxin-like protein <=> H2O + dUDP + an oxidized NrdH glutaredoxin-like protein  (intracellular)

621. MNXR62119_i, EC 1.17.4.-
   CDP + an oxidized NrdH glutaredoxin-like protein <=> H2O + dCDP + a reduced NrdH glutaredoxin-like protein  (intracellular)

622. MNXR63987_i, EC 1.17.4.-
   H2O + dADP + an oxidized NrdH glutaredoxin-like protein <=> ADP + a reduced NrdH glutaredoxin-like protein  (intracellular)

623. MNXR62571_i, EC 3.2.1.-
   H(+) + GDP(2-) + 2,4-diacetamido-2,4,6-trideoxy-alpha-D-mannopyranose <=> H(+) + GDP-2,4-diacetamido-2,4,6-trideoxy-α-D-glucopyranose + H2O  (intracellular)
   Genes: MetaCyc_GJJH_2916_MONOMER

624. Itaconate:CoA ligase (GDP-forming) (MNXR55661_i), EC 6.2.1.4
   H(+) + CoA + itaconate(2-) + GTP <=> itaconyl-CoA(5-) + GDP(2-) + phosphate  (intracellular)
   Genes: MetaCyc_GJJH_4025_MONOMER

625. MNXR24226_i
   H(+) + NH4(+) <=> NH4(+)  (intracellular)

626. MNXR24220_i, EC 1.7.2.2
   7 H(+) + nitrite + 6 a reduced cytochrome c552 <=> 6 an oxidized cytochrome c552 + NH4(+) + 2 H2O  (intracellular)
   Genes: MetaCyc_GJJH_2043_MONOMER

627. 2-Acetolactate pyruvate-lyase (carboxylating) (MNXR56370_i), EC 2.2.1.6
   pyruvate + 2-Hydroxyethyl-ThPP <=> H(+) + 2-acetyllactate + Thiamine diphosphate  (intracellular)
   Genes: VVMO6_00022 or VVMO6_00023 or VVMO6_02642 or VVMO6_02643

628. MNXR62612_i
   Thiamine diphosphate + a [pyruvate dehydrogenase E2 protein] N6-S-acetyldihydrolipoyl-L-lysine <=> a [pyruvate dehydrogenase E2 protein] N6-lipoyl-L-lysine + 2-Hydroxyethyl-ThPP  (intracellular)
   Genes: MetaCyc_GJJH_3680_MONOMER or MetaCyc_GJJH_602_MONOMER

629. MNXR22557_i
   pyruvate + hydroxylamine <=> H2O + pyruvate oxime  (intracellular)

630. MNXR61999_i, EC 1.1.2.3
   (S)-lactate + 2 ferricytochrome c <=> 2 a reduced c-type cytochrome + pyruvate  (intracellular)
   Genes: MetaCyc_GJJH_4305_MONOMER

631. MNXR62670_i, EC 6.2.1.3
   2 H(+) + 3-oxocholest-4-en-26-oate + CoA + ATP <=> diphosphate(3-) + AMP + 3-oxocholest-4-en-26-oyl-CoA  (intracellular)
   Genes: MetaCyc_GJJH_4514_MONOMER or MetaCyc_GJJH_3212_MONOMER or MetaCyc_GJJH_708_MONOMER or MetaCyc_GJJH_2259_MONOMER or MetaCyc_GJJH_2757_MONOMER

632. MNXR62726_i, EC 6.2.1.3
   diphosphate(3-) + AMP + eicosapentaenoyl-CoA <=> CoA + all-cis-5,8,11,14,17-icosapentaenoate + ATP  (intracellular)
   Genes: MetaCyc_GJJH_4514_MONOMER or MetaCyc_GJJH_3212_MONOMER or MetaCyc_GJJH_708_MONOMER or MetaCyc_GJJH_2259_MONOMER or MetaCyc_GJJH_2757_MONOMER

633. MNXR1994_i, EC 6.2.1.3
   caprate + CoA + ATP <=> diphosphate(3-) + AMP + decanoyl-CoA  (intracellular)
   Genes: MetaCyc_GJJH_4514_MONOMER

634. MNXR2041_i, EC 6.2.1.2, 6.2.1.3
   diphosphate(3-) + AMP + octanoyl-CoA(4-) <=> CoA + ATP + octanoate  (intracellular)
   Genes: MetaCyc_GJJH_4514_MONOMER

635. RXN66-480
   phytenate: C20H37O2 + ATP + CoA <=> phytenoyl-CoA: C41H68N7O17P3S + AMP + diphosphate(3-)  (intracellular)
   Genes: MetaCyc_GJJH_4514_MONOMER or MetaCyc_GJJH_3212_MONOMER or MetaCyc_GJJH_708_MONOMER or MetaCyc_GJJH_2259_MONOMER or MetaCyc_GJJH_2757_MONOMER

636. RXN66-484
   pristanate + CoA + ATP <=> pristanoyl-CoA + diphosphate(3-) + AMP  (intracellular)
   Genes: MetaCyc_GJJH_4514_MONOMER

637. MNXR55353_i, EC 6.2.1.3
   diphosphate(3-) + (Z)-15-tetracosenoyl-CoA + AMP <=> CoA + ATP + nervonate  (intracellular)
   Genes: MetaCyc_GJJH_4514_MONOMER or MetaCyc_GJJH_3212_MONOMER or MetaCyc_GJJH_708_MONOMER or MetaCyc_GJJH_2259_MONOMER or MetaCyc_GJJH_2757_MONOMER

638. MNXR24870_i, EC 2.7.7.59
   diphosphate(3-) + a uridylylated PII protein <=> a PII protein + UTP (3-)  (intracellular)
   Genes: MetaCyc_GJJH_816_MONOMER

639. MNXR24844_i, EC 2.7.7.72
   ATP + a tRNA precursor + 2 CTP(3-) <=> 3 diphosphate(3-) + a tRNA containing a 3' CCA end  (intracellular)
   Genes: MetaCyc_GJJH_2731_MONOMER

640. MNXR20434_i, EC 2.7.7.42
   ATP + a glutamine synthase <=> diphosphate(3-) + adenylyl-glutamine synthase  (intracellular)
   Genes: MetaCyc_GJJH_2722_MONOMER

641. MNXR63715_i, EC 2.5.1.39
   4-hydroxybenzoate + all-trans-Heptaprenyl diphosphate <=> diphosphate(3-) + 3-heptaprenyl-4-hydroxybenzoate  (intracellular)
   Genes: MetaCyc_GJJH_148_MONOMER

642. MNXR56197_i, EC 2.5.1.39
   H(+) + diphosphate(3-) + 3-decaprenyl-4-hydroxybenzoate <=> 4-hydroxybenzoate + all-trans-decaprenyl diphosphate  (intracellular)
   Genes: MetaCyc_GJJH_148_MONOMER

643. MNXR21421_i, EC 2.5.1.39
   4-hydroxybenzoate + a polyisoprenyl diphosphate <=> diphosphate(3-) + a 4-hydroxy-3-polyprenylbenzoate  (intracellular)
   Genes: MetaCyc_GJJH_148_MONOMER

644. MNXR62071_i, EC 2.7.7.19
   ATP + messenger RNA <=> diphosphate(3-) + messenger RNA  (intracellular)
   Genes: MetaCyc_GJJH_614_MONOMER

645. MNXR63945_i, EC 3.1.7.2
   H(+) + diphosphate(3-) + GTP <=> H(+) + guanosine 3'-diphosphate 5'-triphosphate + H2O  (intracellular)
   Genes: MetaCyc_GJJH_2959_MONOMER

646. MNXR9934_i, EC 3.5.4.25, 3.6.1.-, 3.6.1.19, 3.6.1.55, 3.6.1.56
   H2O + 8-oxo-GTP <=> H(+) + diphosphate(3-) + 8-oxo-GMP  (intracellular)

647. MNXR20784_i, EC 6.3.4.5
   H(+) + canavaninosuccinate + diphosphate(3-) + AMP <=> O-ureidohomoserine + ATP + L-aspartate(1-)  (intracellular)
   Genes: MetaCyc_GJJH_3304_MONOMER or MetaCyc_GJJH_346_MONOMER

648. MNXR61848_i, EC 6.2.1.16
   diphosphate(3-) + AMP + acetoacetyl-CoA <=> CoA + acetoacetate + ATP  (intracellular)
   Genes: MetaCyc_GJJH_4061_MONOMER

649. MNXR61623_i, EC 2.8.3.9
   acetoacetate + butanoyl-CoA <=> butyrate + acetoacetyl-CoA  (intracellular)

650. MNXR61984_i, EC 2.3.3.10
   H2O + acetyl-CoA(4-) + acetoacetyl-CoA <=> H(+) + CoA + (3S)-3-hydroxy-3-methylglutaryl-CoA(5-)  (intracellular)

651. MNXR61851_i, EC 2.3.1.9
   CoA + acetoacetyl-CoA <=> 2 acetyl-CoA(4-)  (intracellular)
   Genes: MetaCyc_GJJH_4250_MONOMER

652. MNXR22346_i, EC 3.1.2.-
   H2O + 3-[(3aS,4S,5R,7aS)-5-hydroxy-7a-methyl-1-oxo-octahydro-1H-inden-4-yl]-3-oxopropanoyl-CoA <=> H(+) + 3-[(3aS,4S,5R,7aS)-5-hydroxy-7a-methyl-1-oxo-octahydro-1H-indene-4-carboxylate + acetyl-CoA(4-)  (intracellular)

653. MNXR20687_i
   acetoacetate + L-3-aminobutanoyl-CoA(3-) <=> acetyl-CoA(4-) + (5S)-5-amino-3-oxohexanoic acid zwitterion  (intracellular)

654. MNXR10776_i, EC 3.1.1.13, 3.1.1.2, 3.1.1.3
   H(+) + butyrate + 1,2-dibutyrin <=> tributyrin + H2O  (intracellular)
   Genes: MetaCyc_GJJH_1300_MONOMER

655. GTP:GTP guanylyltransferase (MNXR8828_i), EC 2.7.7.65
   2 diphosphate(3-) + c-di-GMP(2-) <=> 2 GTP  (intracellular)
   Genes: MetaCyc_GJJH_3155_MONOMER or MetaCyc_GJJH_3253_MONOMER or MetaCyc_GJJH_3369_MONOMER or MetaCyc_GJJH_3438_MONOMER or MetaCyc_GJJH_3460_MONOMER or MetaCyc_GJJH_3543_MONOMER or MetaCyc_GJJH_3547_MONOMER or MetaCyc_GJJH_3772_MONOMER or MetaCyc_GJJH_3891_MONOMER or MetaCyc_GJJH_3901_MONOMER or MetaCyc_GJJH_3934_MONOMER or MetaCyc_GJJH_3998_MONOMER or MetaCyc_GJJH_4146_MONOMER or MetaCyc_GJJH_4151_MONOMER or MetaCyc_GJJH_4183_MONOMER or MetaCyc_GJJH_4379_MONOMER or MetaCyc_GJJH_4474_MONOMER or MetaCyc_GJJH_4531_MONOMER or MetaCyc_GJJH_4657_MONOMER or MetaCyc_GJJH_395_MONOMER or MetaCyc_GJJH_543_MONOMER or MetaCyc_GJJH_689_MONOMER or MetaCyc_GJJH_999_MONOMER or MetaCyc_GJJH_1008_MONOMER or MetaCyc_GJJH_1034_MONOMER or MetaCyc_GJJH_1163_MONOMER or MetaCyc_GJJH_1176_MONOMER or MetaCyc_GJJH_1225_MONOMER or MetaCyc_GJJH_1264_MONOMER or MetaCyc_GJJH_1271_MONOMER or MetaCyc_GJJH_1323_MONOMER or MetaCyc_GJJH_1689_MONOMER or MetaCyc_GJJH_1751_MONOMER or MetaCyc_GJJH_1833_MONOMER or MetaCyc_GJJH_1876_MONOMER or MetaCyc_GJJH_2170_MONOMER or MetaCyc_GJJH_2440_MONOMER or MetaCyc_GJJH_2525_MONOMER or MetaCyc_GJJH_3000_MONOMER or MetaCyc_GJJH_3090_MONOMER

656. MNXR63935_i, EC 2.5.1.75
   Dimethylallyl diphosphate + polynucleotide <=> diphosphate(3-) + a tRNA containing N6-dimethylallyladenosine  (intracellular)
   Genes: MetaCyc_GJJH_272_MONOMER

657. MNXR20176_i, EC 6.3.4.15
   a biotinylated [BCCP monomer] + diphosphate(3-) + AMP <=> a [biotin-carboxyl-carrier protein monomer] + ATP + biotin  (intracellular)
   Genes: MetaCyc_GJJH_172_MONOMER

658. MNXR22800_i
   2 a biotinylated [BCCP monomer] <=> a biotinylated [BCCP dimer]  (intracellular)

659. MNXR62572_i, EC 2.5.1.-, 2.5.1.101
   H2O + phosphoenolpyruvate + 2,4-diacetamido-2,4,6-trideoxy-alpha-D-mannopyranose <=> N,N-diacetyllegionaminate + phosphate  (intracellular)
   Genes: MetaCyc_GJJH_2916_MONOMER

660. MNXR63858_i, EC 1.3.8.4
   an oxidized electron-transfer flavoprotein + isovaleryl-CoA <=> a reduced electron-transfer flavoprotein + 3-methylcrotonyl-CoA  (intracellular)
   Genes: MetaCyc_GJJH_4096_MONOMER

661. MNXR20180_i, EC 1.3.8.1
   crotonoyl-CoA(4-) + a reduced electron-transfer flavoprotein <=> an oxidized electron-transfer flavoprotein + butanoyl-CoA  (intracellular)
   Genes: MetaCyc_GJJH_852_MONOMER or MetaCyc_GJJH_1857_MONOMER

662. MNXR62994_i, EC 1.3.8.1
   an oxidized electron-transfer flavoprotein + a short-chain 2,3,4-saturated fatty acyl CoA <=> a reduced electron-transfer flavoprotein + a short-chain trans-2,3-dehydroacyl-CoA  (intracellular)
   Genes: MetaCyc_GJJH_852_MONOMER or MetaCyc_GJJH_1857_MONOMER

663. MNXR22007_i
   H(+) + GDP-N-acetyl-D-glucosamine + NAD(+) <=> NADH(2-) + GDP-2-acetamido-2,6-dideoxy-α-D-xylo-hexos-4-ulose + H2O  (intracellular)

664. NADH:trimethylamine-N-oxide oxidoreductase (MNXR7315_i), EC 1.6.6.9, 1.7.2.3
   H2O + trimethylamine + NAD(+) <=> 2 H(+) + NADH(2-) + trimethylamine N-oxide  (intracellular)
   Genes: MetaCyc_GJJH_1915_MONOMER

665. MNXR23954_i, EC 1.3.1.9
   H(+) + NADH(2-) + a trans hexadecenoyl-[acp] <=> a palmitoyl-[acp] + NAD(+)  (intracellular)

666. MNXR23952_i, EC 1.3.1.9
   H(+) + NADH(2-) + a trans dodec-2-enoyl-[acp] <=> a dodecanoyl-[acp] + NAD(+)  (intracellular)

667. MNXR23951_i, EC 1.3.1.9
   H(+) + NADH(2-) + a trans-Δ2-decenoyl-[acp] <=> a decanoyl-[acp] + NAD(+)  (intracellular)

668. MNXR23950_i, EC 1.3.1.9
   H(+) + NADH(2-) + a trans oct-2-enoyl-[acp] <=> an octanoyl-[acp] + NAD(+)  (intracellular)

669. MNXR23949_i, EC 1.3.1.9
   H(+) + NADH(2-) + a trans hex-2-enoyl-[acp] <=> a hexanoyl-[acp] + NAD(+)  (intracellular)

670. MNXR23948_i, EC 1.3.1.9
   H(+) + NADH(2-) + a crotonyl-[acp] <=> a butyryl-[acp] + NAD(+)  (intracellular)

671. MNXR61965_i, EC 5.3.1.12
   keto-D-fructuronate <=> D-glucuronate  (intracellular)
   Genes: MetaCyc_GJJH_4601_MONOMER

672. MNXR61474_i, EC 1.8.4.12
   thioredoxin + a protein-L-methionine-(R)-S-oxide <=> thioredoxin disulfide + H2O + L-methionine zwitterion  (intracellular)
   Genes: MetaCyc_GJJH_4569_MONOMER or MetaCyc_GJJH_2162_MONOMER

673. MNXR63596_i, EC 1.8.4.11
   thioredoxin + a protein-L-methionine-(S)-S-oxide <=> thioredoxin disulfide + H2O + L-methionine zwitterion  (intracellular)
   Genes: MetaCyc_GJJH_3548_MONOMER or MetaCyc_GJJH_4570_MONOMER or MetaCyc_GJJH_2821_MONOMER

674. MNXR61744_i, EC 3.4.11.18
   H2O + a protein with N-terminal methionine <=> L-methionine zwitterion + a peptide  (intracellular)
   Genes: MetaCyc_GJJH_817_MONOMER

675. MNXR61783_i, EC 3.4.21.83, 3.4.24.16, 3.4.24.70
   oligopeptide <=> a peptide  (intracellular)
   Genes: MetaCyc_GJJH_95_MONOMER or MetaCyc_GJJH_3431_MONOMER or MetaCyc_GJJH_3472_MONOMER or MetaCyc_GJJH_681_MONOMER or MetaCyc_GJJH_682_MONOMER or MetaCyc_GJJH_1998_MONOMER or MetaCyc_GJJH_2158_MONOMER or MetaCyc_GJJH_2576_MONOMER or MetaCyc_GJJH_3448_MONOMER

676. MNXR61742_i, EC 3.4.11.15, 3.4.11.20, 3.4.11.21, 3.4.11.3, 3.4.11.6, 3.4.18.1, 3.4.21.-, 3.4.21.1, 3.4.21.10, 3.4.21.100, 3.4.21.102, 3.4.21.103, 3.4.21.106, 3.4.21.107, 3.4.21.108, 3.4.21.109, 3.4.21.112, 3.4.21.117, 3.4.21.118, 3.4.21.12, 3.4.21.19, 3.4.21.2, 3.4.21.20, 3.4.21.25, 3.4.21.26, 3.4.21.3, 3.4.21.34, 3.4.21.35, 3.4.21.36, 3.4.21.37, 3.4.21.39, 3.4.21.4, 3.4.21.48, 3.4.21.49, 3.4.21.50, 3.4.21.53, 3.4.21.57, 3.4.21.59, 3.4.21.61, 3.4.21.62, 3.4.21.63, 3.4.21.64, 3.4.21.65, 3.4.21.66, 3.4.21.67, 3.4.21.70, 3.4.21.71, 3.4.21.76, 3.4.21.78, 3.4.21.79, 3.4.21.80, 3.4.21.81, 3.4.21.82, 3.4.21.90, 3.4.21.91, 3.4.21.92, 3.4.21.93, 3.4.21.94, 3.4.21.96, 3.4.21.97, 3.4.21.99, 3.4.22.1, 3.4.22.10, 3.4.22.15, 3.4.22.16, 3.4.22.2, 3.4.22.25, 3.4.22.27, 3.4.22.3, 3.4.22.30, 3.4.22.31, 3.4.22.32, 3.4.22.33, 3.4.22.34, 3.4.22.35, 3.4.22.37, 3.4.22.38, 3.4.22.39, 3.4.22.41, 3.4.22.42, 3.4.22.43, 3.4.22.44, 3.4.22.46, 3.4.22.47, 3.4.22.48, 3.4.22.50, 3.4.22.51, 3.4.22.52, 3.4.22.6, 3.4.22.67, 3.4.22.7, 3.4.22.8, 3.4.23.1, 3.4.23.12, 3.4.23.16, 3.4.23.18, 3.4.23.19, 3.4.23.2, 3.4.23.20, 3.4.23.21, 3.4.23.22, 3.4.23.23, 3.4.23.24, 3.4.23.25, 3.4.23.26, 3.4.23.28, 3.4.23.29, 3.4.23.3, 3.4.23.30, 3.4.23.31, 3.4.23.32, 3.4.23.34, 3.4.23.40, 3.4.23.41, 3.4.23.42, 3.4.23.44, 3.4.23.47, 3.4.23.49, 3.4.23.5, 3.4.24.1, 3.4.24.11, 3.4.24.12, 3.4.24.15, 3.4.24.17, 3.4.24.18, 3.4.24.20, 3.4.24.21, 3.4.24.22, 3.4.24.23, 3.4.24.24, 3.4.24.25, 3.4.24.26, 3.4.24.27, 3.4.24.28, 3.4.24.29, 3.4.24.30, 3.4.24.31, 3.4.24.33, 3.4.24.34, 3.4.24.35, 3.4.24.36, 3.4.24.37, 3.4.24.38, 3.4.24.39, 3.4.24.40, 3.4.24.41, 3.4.24.42, 3.4.24.43, 3.4.24.44, 3.4.24.45, 3.4.24.46, 3.4.24.47, 3.4.24.48, 3.4.24.49, 3.4.24.50, 3.4.24.51, 3.4.24.52, 3.4.24.53, 3.4.24.54, 3.4.24.6, 3.4.24.60, 3.4.24.61, 3.4.24.62, 3.4.24.63, 3.4.24.65, 3.4.24.66, 3.4.24.67, 3.4.24.69, 3.4.24.72, 3.4.24.73, 3.4.24.74, 3.4.24.78, 3.4.24.81, 3.4.24.83, 3.4.24.85, 3.4.25.1, 5.3.4.1
   protein polypeptide chain <=> a peptide  (intracellular)
   Genes: MetaCyc_GJJH_3431_MONOMER or MetaCyc_GJJH_3472_MONOMER or MetaCyc_GJJH_4154_MONOMER or MetaCyc_GJJH_681_MONOMER or MetaCyc_GJJH_682_MONOMER or MetaCyc_GJJH_1998_MONOMER or MetaCyc_GJJH_2158_MONOMER or MetaCyc_GJJH_2576_MONOMER or MetaCyc_GJJH_1677_MONOMER or MetaCyc_GJJH_4506_MONOMER or MetaCyc_GJJH_1341_MONOMER or MetaCyc_GJJH_1758_MONOMER or MetaCyc_GJJH_4300_MONOMER or MetaCyc_GJJH_3825_MONOMER or MetaCyc_GJJH_2208_MONOMER or MetaCyc_GJJH_1605_MONOMER or MetaCyc_GJJH_2206_MONOMER

677. MNXR61739_i, EC 3.4.11.1, 3.4.11.14, 3.4.11.16, 3.4.11.9, 3.4.16.5, 3.4.17.1, 3.4.17.18, 3.4.17.19
   H2O + a peptide <=> an L-amino acid + a peptide  (intracellular)
   Genes: MetaCyc_GJJH_1732_MONOMER or MetaCyc_GJJH_3055_MONOMER or MetaCyc_GJJH_449_MONOMER

678. MNXR61746_i, EC 3.4.11.4
   H2O + tripeptide <=> an L-amino acid + dipeptide  (intracellular)
   Genes: MetaCyc_GJJH_4132_MONOMER

679. MNXR61741_i, EC 3.4.11.-, 3.4.11.13, 3.4.11.22, 3.4.11.23
   H2O + protein polypeptide chain <=> an L-amino acid + a peptide  (intracellular)
   Genes: MetaCyc_GJJH_2535_MONOMER

680. MNXR61805_i, EC 3.4.24.3, 3.4.24.7
   a peptide <=> a collagen  (intracellular)
   Genes: MetaCyc_GJJH_3291_MONOMER or MetaCyc_GJJH_4674_MONOMER

681. MNXR61767_i, EC 3.4.19.3, 3.4.19.6
   H2O + a 5-oxoprolyl-peptide <=> a peptide + 5-oxo-L-prolinate  (intracellular)
   Genes: MetaCyc_GJJH_3189_MONOMER

682. MNXR61807_i, EC 3.4.24.-, 3.4.24.55, 3.4.24.76, 3.4.24.77
   H2O + protein polypeptide chain <=> a peptide  (intracellular)
   Genes: MetaCyc_GJJH_3431_MONOMER or MetaCyc_GJJH_3472_MONOMER or MetaCyc_GJJH_681_MONOMER or MetaCyc_GJJH_682_MONOMER or MetaCyc_GJJH_1998_MONOMER or MetaCyc_GJJH_2158_MONOMER or MetaCyc_GJJH_2576_MONOMER or MetaCyc_GJJH_932_MONOMER

683. MNXR61747_i, EC 3.4.11.5
   L-proline + a peptide <=> a L-prolyl peptide + H2O  (intracellular)
   Genes: MetaCyc_GJJH_4499_MONOMER

684. MNXR61806_i, EC 3.4.24.32, 3.5.1.28
   H2O + peptidoglycan <=> N-acetylmuramate + a peptide  (intracellular)
   Genes: MetaCyc_GJJH_270_MONOMER or MetaCyc_GJJH_599_MONOMER

685. MNXR61786_i, EC 3.4.21.89
   H2O + a peptide with a leader sequence <=> a leader sequence + a peptide  (intracellular)
   Genes: MetaCyc_GJJH_535_MONOMER

686. 2'-Deoxyribonucleoside triphosphate:oxydized-thioredoxin 2'-oxidoreductase (MNXR7456_i), EC 1.17.4.2
   thioredoxin + ribonucleoside triphosphate <=> thioredoxin disulfide + H2O + 2'-deoxyribonucleoside triphosphate  (intracellular)
   Genes: MetaCyc_GJJH_3699_MONOMER or MetaCyc_GJJH_3950_MONOMER

687. MNXR64198_i
   thioredoxin <=> thioredoxin disulfide + 2 e(-)  (intracellular)

688. MNXR61487_i, EC 2.1.1.63
   a DNA containing 6-O-methylguanine + peptidyl-cysteine <=> DNA (without 6-O-methylguanine) + a protein-S-methyl-L-cysteine  (intracellular)
   Genes: MetaCyc_GJJH_3141_MONOMER

689. MNXR62064_i, EC 2.7.8.20
   an MDO-6-(glycerophospho)-D-glucose + 1,2-diacyl-sn-glycerol <=> an MDO-O-glucose + sn-glycerol 3-phosphate(2-)  (intracellular)
   Genes: MetaCyc_GJJH_2929_MONOMER or MetaCyc_GJJH_3330_MONOMER

690. MNXR20623_i, EC 2.7.8.21
   an MDO-6-(glycerophospho)-D-glucose + an MDO-O-glucose <=> an MDO-6-(glycerophospho)-D-glucose + an MDO-O-glucose  (intracellular)
   Genes: MetaCyc_GJJH_2929_MONOMER

691. MNXR55516_i, EC 1.1.5.3, 1.1.99.5
   Ubiquinone-8 + sn-glycerol 3-phosphate(2-) <=> ubiquinol-8 + glycerone phosphate  (intracellular)
   Genes: MetaCyc_GJJH_3596_MONOMER or MetaCyc_GJJH_3597_MONOMER or MetaCyc_GJJH_3598_MONOMER or MetaCyc_GJJH_748_MONOMER

692. MNXR63963_i, EC 1.16.1.9
   H(+) + 2 ferric (2,3-dihydroxybenzoylserine)3 + NADPH <=> 2 Fe(2+) + NADP(+) + 2 (2,3-dihydroxybenzoylserine)3  (intracellular)
   Genes: MetaCyc_GJJH_4365_MONOMER

693. MNXR63954_i, EC 1.16.1.9
   H(+) + 2 iron chelate + NADPH <=> 2 Fe(2+) + NADP(+) + 2 a siderophore  (intracellular)
   Genes: MetaCyc_GJJH_4365_MONOMER

694. S-(hydroxymethyl)glutathione:NADP+ oxidoreductase (MNXR8605_i), EC 1.1.1.284
   H(+) + NADPH + S-formylglutathionate(1-) <=> S-(hydroxymethyl)glutathione(1-) + NADP(+)  (intracellular)
   Genes: MetaCyc_GJJH_2481_MONOMER

695. MNXR32099_i, EC 1.3.1.54
   H(+) + NADPH + precorrin-6A <=> NADP(+) + precorrin-6B  (intracellular)

696. MNXR27149_i, EC 1.1.1.-
   H(+) + 3-keto-beta-D-galactose + NADPH <=> beta-D-galactose + NADP(+)  (intracellular)

697. MNXR22118_i, EC 3.2.1.23
   2 H2O + XLLG xyloglucan oligosaccharide <=> 2 beta-D-galactose + XXXG xyloglucan oligosaccharide  (intracellular)
   Genes: MetaCyc_GJJH_442_MONOMER or MetaCyc_GJJH_3223_MONOMER or MetaCyc_GJJH_3262_MONOMER

698. MNXR22117_i, EC 3.2.1.23
   H2O + XLXG xyloglucan oligosaccharide <=> beta-D-galactose + XXXG xyloglucan oligosaccharide  (intracellular)
   Genes: MetaCyc_GJJH_442_MONOMER or MetaCyc_GJJH_3223_MONOMER or MetaCyc_GJJH_3262_MONOMER

699. MNXR8754_i, EC 5.1.3.3, 5.1.3.-
   beta-D-galactose <=> alpha-D-galactose  (intracellular)
   Genes: MetaCyc_GJJH_2164_MONOMER or MetaCyc_GJJH_738_MONOMER

700. MNXR21524_i, EC 3.2.1.22
   stachyose + H2O <=> alpha-D-galactose + raffinose  (intracellular)
   Genes: MetaCyc_GJJH_3263_MONOMER

701. MNXR62547_i, EC 3.2.1.22
   A + alpha-D-galactose <=> H2O + alpha-D-galactoside  (intracellular)
   Genes: MetaCyc_GJJH_3263_MONOMER

702. MNXR20373_i, EC 2.7.1.6
   H(+) + alpha-D-galactose 1-phosphate(2-) + ADP <=> ATP + alpha-D-galactose  (intracellular)
   Genes: MetaCyc_GJJH_737_MONOMER

703. MNXR1262_i
   H(+) + cobalt-precorrin-6A + NADPH <=> cobalt-precorrin-6B + NADP(+)  (intracellular)

704. MNXR17541_i, EC 2.1.1.-
   H(+) + S-adenosyl-L-homocysteine + cobalt-precorrin-7 <=> S-adenosyl-L-methionine + cobalt-precorrin-6B  (intracellular)

705. MNXR9218_i, EC 2.1.1.195
   2 H(+) + S-adenosyl-L-homocysteine + cobalt-precorrin-6A <=> S-adenosyl-L-methionine + cobalt-precorrin-5B  (intracellular)

706. MNXR9226_i, EC 3.7.1.12
   H2O + cobalt-precorrin-5A <=> H(+) + cobalt-precorrin-5B + acetaldehyde  (intracellular)

707. MNXR37817_i, EC 2.1.1.133
   S-adenosyl-L-homocysteine + cobalt-precorrin-5A <=> S-adenosyl-L-methionine + cobalt-precorrin-4  (intracellular)
   Genes: MetaCyc_GJJH_2834_MONOMER

708. MNXR37816_i, EC 2.1.1.131
   H(+) + S-adenosyl-L-methionine + cobalt-precorrin-3 <=> S-adenosyl-L-homocysteine + cobalt-precorrin-4  (intracellular)
   Genes: MetaCyc_GJJH_4008_MONOMER

709. MNXR37815_i, EC 2.1.1.151
   H(+) + S-adenosyl-L-homocysteine + cobalt-precorrin-3 <=> S-adenosyl-L-methionine + cobalt-precorrin-2  (intracellular)

710. S-adenosyl-L-methionine:tRNA 5-methylaminomethyl-2-thiouridine methyltransferase (MNXR59168_i), EC 2.1.1.61
   H(+) + S-adenosyl-L-homocysteine + tRNA containing 5-methylaminomethyl-2-thiouridylate <=> S-adenosyl-L-methionine + a tRNA containing 5-aminomethyl-2-thiouridine  (intracellular)
   Genes: MetaCyc_GJJH_1946_MONOMER

711. MNXR64212_i, EC 2.1.1.35
   H(+) + S-adenosyl-L-homocysteine + a tRNA containing 5-methyluridine54 <=> S-adenosyl-L-methionine + a tRNA uridine54  (intracellular)
   Genes: MetaCyc_GJJH_156_MONOMER